Acarbose and validamycin biosynthesis - Sphingomonas sp. NIBR02145
KEGG pathway spnb00525
Organism: Sphingomonas sp. NIBR02145 (Prokaryotes > Bacteria > Alphaproteobacteria > Sphingomonas)
Genes are placed on KEGG's reference pathway by orthology. The organism may not use every step.
Only part of this genome's gene assignments is listed here.
Class: Metabolism > Biosynthesis of other secondary metabolites

## Reactions
* D-Glucose 1-phosphate => dTDP-glucose. dTTP + D-Glucose 1-phosphate <=> Diphosphate + dTDP-glucose (R02328, EC 2.7.7.24). Catalysed by glucose-1-phosphate thymidylyltransferase: rfbA (O3305_22900).
* dTDP-glucose => dTDP-4-oxo-6-deoxy-D-glucose. dTDP-glucose <=> dTDP-4-oxo-6-deoxy-D-glucose + H2O (R06513, EC 4.2.1.46). Catalysed by dTDP-glucose 4,6-dehydratase: rfbB (O3305_22910).
